bin_004 (David-Lee86/min-com-choc): L-idonate degradation
Organism: an organism or community that the file does not name
3 reactions and 2 genes.

- L-idonate + NAD(P)+ <-> 5-dehydro-D-gluconate + NAD(P)H + H+ in the cytosol. L-Idonate:NAD oxidoreductase, encoded by bin_004_contig1_372051_373103_+.
- D-gluconate + NAD(P)+ <-> 5-dehydro-D-gluconate + NAD(P)H + H+ in the cytosol. D-Gluconate:NAD+ 5-oxidoreductase, no gene assigned.
- ATP + D-gluconate -> H+ + D-gluconate 6-phosphate + ADP in the cytosol. ATP:D-Gluconate 6-phosphotransferase, encoded by bin_004_contig3_162848_164404_+.